One subsystem of SRR9274652.asm1 (Gibbons-Lab/2021_microbiome_course_data), a genome-scale metabolic model of an organism or community that the file does not name: 46 reactions and 25 genes.
The model file names no subsystems; reactions are grouped by the subsystem or pathway that their identifiers have in BiGG, VMH, KEGG or MetaCyc, so a group may be only a fragment of its pathway.

- 2 D-Alanine + ATP ⇌ ADP + D-Alanyl-D-alanine + H+ + Phosphate in the cytosol. D-alanine-D-alanine ligase (reversible) (EC 6.3.2.4), encoded by k141_32_505.
- D-Alanyl-D-alanine + ATP + UDP-N-acetylmuramoyl-L-alanyl-D-gamma-glutamyl-meso-2,6-diaminopimelate → ADP + H+ + Phosphate + UDP-N-acetylmuramoyl-L-alanyl-D-glutamyl-meso-2,6-diaminopimeloyl-D-alanyl-D-alanine in the cytosol. UDP-N-acetylmuramoyl-L-alanyl-D-glutamyl-meso-2,6-diaminopimeloyl-D-alanyl-D-alanine synthetase (EC 6.3.2.10), encoded by k141_28_194.
- Undecaprenyl phosphate + UDP-N-acetylmuramoyl-L-alanyl-D-glutamyl-meso-2,6-diaminopimeloyl-D-alanyl-D-alanine → Undecaprenyl-diphospho-N-acetylmuramoyl-L-alanyl-D-glutamyl-meso-2,6-diaminopimeloyl-D-alanyl-D-alanine + UMP in the cytosol. Phospho-N-acetylmuramoyl-pentapeptide-transferase (meso-2,6-diaminopimelate) (EC 2.7.8.13), encoded by k141_28_193.
- UDP-N-acetyl-D-glucosamine + Undecaprenyl-diphospho-N-acetylmuramoyl-L-alanyl-D-glutamyl-meso-2,6-diaminopimeloyl-D-alanyl-D-alanine → H+ + Undecaprenyl-diphospho-N-acetylmuramoyl-(N-acetylglucosamine)-L-ala-D-glu-meso-2,6-diaminopimeloyl-D-ala-D-ala + UDP in the cytosol. UDP-N-acetylglucosamine-N-acetylmuramyl-(pentapeptide)pyrophosphoryl-undecaprenol N-acetylglucosamine transferase (EC 2.4.1.227), encoded by k141_28_190.
- Decanoyl-CoA (n-C10:0CoA) + H2O → CoA + Decanoate (n-C10:0) + H+ in the cytosol. Fatty-acid-CoA thioesterase (decanoate) (EC 3.1.2.2), encoded by k141_32_281.
- H2O + Octanoyl-CoA (n-C8:0CoA) → CoA + H+ + Octanoate (n-C8:0) in the cytosol. Fatty-acid-CoA thioesterase (octanoate), encoded by k141_32_281.
- Acyl carrier protein + ATP + Octanoate (n-C8:0) → AMP + Octanoyl-ACP (n-C8:0ACP) + Diphosphate in the cytosol. Acyl-[acyl-carrier-protein] synthetase  (n-C8:0) (EC 6.2.1.), encoded by k141_7_28.
- H2O + Octanoyl-ACP (n-C8:0ACP) → Acyl carrier protein + H+ + Octanoate (n-C8:0) in the cytosol. Fatty-acyl-ACP hydrolase (EC 3.1.2.21), no gene assigned.
- Acyl carrier protein + ATP + Tetradecenoate (n-C14:1) → AMP + Diphosphate + Cis-tetradec-7-enoyl-[acyl-carrier protein] (n-C14:1) in the cytosol. Acyl-[acyl-carrier-protein] synthetase  (n-C14:1) (EC 6.2.1.20), encoded by k141_7_28.
- H2O + Cis-tetradec-7-enoyl-[acyl-carrier protein] (n-C14:1) → Acyl carrier protein + H+ + Tetradecenoate (n-C14:1) in the cytosol. Fatty-acyl-ACP hydrolase (EC 3.1.2.14), encoded by k141_32_438.
- Acyl carrier protein + ATP + Hexadecenoate (n-C16:1) → AMP + Cis-hexadec-9-enoyl-[acyl-carrier protein] (n-C16:1) + Diphosphate in the cytosol. Acyl-[acyl-carrier-protein] synthetase  (n-C16:1), encoded by k141_7_28.
- H2O + Cis-hexadec-9-enoyl-[acyl-carrier protein] (n-C16:1) → Acyl carrier protein + H+ + Hexadecenoate (n-C16:1) in the cytosol. Fatty-acyl-ACP hydrolase (EC 3.1.2.14), encoded by k141_32_438.
- Acyl carrier protein + ATP + Dodecanoate (n-C12:0) → AMP + Dodecanoyl-ACP (n-C12:0ACP) + Diphosphate in the cytosol. Acyl-[acyl-carrier-protein] synthetase  (n-C12:0) (EC 6.2.1.), encoded by k141_7_28.
- Dodecanoyl-ACP (n-C12:0ACP) + H2O → Acyl carrier protein + Dodecanoate (n-C12:0) + H+ in the cytosol. Fatty-acyl-ACP hydrolase (EC 3.1.2.21), encoded by k141_32_438.
- ATP [cytosol] + CoA [cytosol] + Dodecanoate (n-C12:0) [periplasm] + H+ [periplasm] → AMP [cytosol] + Dodecanoyl-CoA (n-C12:0CoA) [cytosol] + H+ [cytosol] + Diphosphate [cytosol]. Fatty-acid-CoA ligase (dodecanoate transport via vectoral Co-A coupling), encoded by k141_29_133 or k141_29_192.
- Dodecanoyl-CoA (n-C12:0CoA) + H2O → CoA + Dodecanoate (n-C12:0) + H+ in the cytosol. Fatty-acid-CoA thioesterase (dodecanoate) (EC 3.1.2.2), encoded by k141_32_281.
- ATP [cytosol] + CoA [cytosol] + H+ [periplasm] + Tetradecanoate (n-C14:0) [periplasm] → AMP [cytosol] + H+ [cytosol] + Diphosphate [cytosol] + Tetradecanoyl-CoA (n-C14:0CoA) [cytosol]. Fatty-acid-CoA ligase (tetradecanoate transport via vectoral Co-A coupling), encoded by k141_29_133 or k141_29_192.
- H2O + Tetradecanoyl-CoA (n-C14:0CoA) → CoA + H+ + Tetradecanoate (n-C14:0) in the cytosol. Fatty-acid-CoA thioesterase (tetradecanoate) (EC 3.1.2.2), encoded by k141_32_281.
- ATP [cytosol] + CoA [cytosol] + H+ [periplasm] + Tetradecenoate (n-C14:1) [periplasm] → AMP [cytosol] + H+ [cytosol] + Diphosphate [cytosol] + Tetradecenoyl-CoA (n-C14:1CoA) [cytosol]. Fatty-acid-CoA ligase (tetradecenoate transport via vectoral Co-A coupling), encoded by k141_29_133 or k141_29_192.
- H2O + Tetradecenoyl-CoA (n-C14:1CoA) → CoA + H+ + Tetradecenoate (n-C14:1) in the cytosol. Fatty-acid-CoA thioesterase (tetradecenoate), encoded by k141_32_281.
- ATP [cytosol] + CoA [cytosol] + H+ [periplasm] + Hexadecanoate (n-C16:0) [periplasm] → AMP [cytosol] + H+ [cytosol] + Palmitoyl-CoA (n-C16:0CoA) [cytosol] + Diphosphate [cytosol]. Fatty-acid-CoA ligase (hexadecanoate transport via vectoral Co-A coupling), encoded by k141_29_133 or k141_29_192.
- H2O + Palmitoyl-CoA (n-C16:0CoA) → CoA + H+ + Hexadecanoate (n-C16:0) in the cytosol. Fatty-acid-CoA thioesterase (hexadecanoate) (EC 3.1.2.2, 3.1.2.22), encoded by k141_32_281.
- ATP [cytosol] + CoA [cytosol] + H+ [periplasm] + Hexadecenoate (n-C16:1) [periplasm] → AMP [cytosol] + H+ [cytosol] + Hexadecenoyl-CoA (n-C16:1CoA) [cytosol] + Diphosphate [cytosol]. Fatty-acid-CoA ligase (hexadecenoate transport via vectoral Co-A coupling), encoded by k141_29_133 or k141_29_192.
- H2O + Hexadecenoyl-CoA (n-C16:1CoA) → CoA + H+ + Hexadecenoate (n-C16:1) in the cytosol. Fatty-acid-CoA thioesterase (hexadecenoate), encoded by k141_32_281.
- ATP [cytosol] + CoA [cytosol] + H+ [periplasm] + Octadecanoate (n-C18:0) [periplasm] → AMP [cytosol] + H+ [cytosol] + Diphosphate [cytosol] + Stearoyl-CoA (n-C18:0CoA) [cytosol]. Fatty-acid-CoA ligase (octadecanoate transport via vectoral Co-A coupling), encoded by k141_29_133 or k141_29_192.
- H2O + Stearoyl-CoA (n-C18:0CoA) → CoA + H+ + Octadecanoate (n-C18:0) in the cytosol. Fatty-acid-CoA thioesterase (octadecanoate) (EC 3.1.2.2), encoded by k141_32_281.
- ATP [cytosol] + CoA [cytosol] + H+ [periplasm] + Octadecenoate (n-C18:1) [periplasm] → AMP [cytosol] + H+ [cytosol] + Octadecenoyl-CoA (n-C18:1CoA) [cytosol] + Diphosphate [cytosol]. Fatty-acid-CoA ligase (octadecenoate transport via vectoral Co-A coupling), encoded by k141_29_133 or k141_29_192.
- H2O + Octadecenoyl-CoA (n-C18:1CoA) → CoA + H+ + Octadecenoate (n-C18:1) in the cytosol. Fatty-acid-CoA thioesterase (octadecenoate), encoded by k141_32_281.
- ATP [cytosol] + CoA [cytosol] + H+ [periplasm] + Hexanoate (n-C6:0) [periplasm] → AMP [cytosol] + H+ [cytosol] + Hexanoyl-CoA (n-C6:0CoA) [cytosol] + Diphosphate [cytosol]. Fatty-acid-CoA ligase (hexanoate transport via vectoral Co-A coupling), encoded by k141_29_133 or k141_29_192.
- H2O + Hexanoyl-CoA (n-C6:0CoA) → CoA + H+ + Hexanoate (n-C6:0) in the cytosol. Fatty-acid-CoA thioesterase (hexanoate), encoded by k141_32_281.
- Acetyl-CoA + D-Glucosamine 1-phosphate → N-Acetyl-D-glucosamine 1-phosphate + CoA + H+ in the cytosol. Glucosamine-1-phosphate N-acetyltransferase (EC 2.3.1.157, 2.3.1.4), encoded by k141_5_79.
- N-Acetyl-D-glucosamine 1-phosphate + H+ + UTP → Diphosphate + UDP-N-acetyl-D-glucosamine in the cytosol. UDP-N-acetylglucosamine diphosphorylase (EC 2.7.7.23), encoded by k141_5_79.
- Phosphoenolpyruvate + UDP-N-acetyl-D-glucosamine → Phosphate + UDP-N-acetyl-3-O-(1-carboxyvinyl)-D-glucosamine in the cytosol. UDP-N-acetylglucosamine 1-carboxyvinyltransferase (EC 2.5.1.7), encoded by k141_32_508.
- H+ + NADPH + UDP-N-acetyl-3-O-(1-carboxyvinyl)-D-glucosamine → NADP+ + UDP-N-acetylmuramate in the cytosol. UDP-N-acetylenolpyruvoylglucosamine reductase (EC 1.3.1.98), encoded by k141_32_398.
- L-Alanine + ATP + UDP-N-acetylmuramate → ADP + H+ + Phosphate + UDP-N-acetylmuramoyl-L-alanine in the cytosol. UDP-N-acetylmuramoyl-L-alanine synthetase (EC 6.3.2.8), encoded by k141_27_30 or k141_28_189.
- ATP + D-Glutamate + UDP-N-acetylmuramoyl-L-alanine → ADP + H+ + Phosphate + UDP-N-acetylmuramoyl-L-alanyl-D-glutamate in the cytosol. UDP-N-acetylmuramoyl-L-alanyl-D-glutamate synthetase (EC 6.3.2.9), encoded by k141_28_175 or k141_28_192.
- Meso-2,6-Diaminoheptanedioate + ATP + UDP-N-acetylmuramoyl-L-alanyl-D-glutamate → ADP + H+ + Phosphate + UDP-N-acetylmuramoyl-L-alanyl-D-gamma-glutamyl-meso-2,6-diaminopimelate in the cytosol. UDP-N-acetylmuramoyl-L-alanyl-D-glutamyl-meso-2,6-diaminopimelate synthetase (EC 6.3.2.13), encoded by k141_28_175 or k141_28_192 or k141_28_194.
- D-Glucose 1-phosphate + H+ + UTP → Diphosphate + UDPglucose in the cytosol. UTP-glucose-1-phosphate uridylyltransferase (irreversible) (EC 2.7.7.64, 2.7.7.9), encoded by k141_31_3 or k141_5_19.
- D-Fructose 6-phosphate + L-Glutamine → D-Glucosamine 6-phosphate + L-Glutamate in the cytosol. Glutamine-fructose-6-phosphate transaminase (EC 2.6.1.16), encoded by k141_32_206.
- D-Glucosamine 1-phosphate ⇌ D-Glucosamine 6-phosphate in the cytosol. Phosphoglucosamine mutase (EC 5.4.2.10), encoded by k141_4_5.
- D-Glutamate ⇌ L-Glutamate in the cytosol. Glutamate racemase (EC 5.1.1.3), encoded by k141_28_281.
- H2O + 1D-myo-Inositol 1-phosphate → Myo-Inositol + Phosphate in the cytosol. Myo-inositol 1-phosphatase (EC 3.1.3.25), encoded by k141_32_127.
- H2O + Undecaprenyl diphosphate → H+ + Phosphate + Undecaprenyl phosphate in the cytosol. Undecaprenyl-diphosphatase, encoded by k141_24_38 or k141_5_31.
- H2O + Undecaprenyl diphosphate → H+ + Phosphate + Undecaprenyl phosphate in the extracellular space. Undecaprenyl-diphosphatase (periplasm), encoded by k141_5_31.
- GDP-D-mannose + H2O → GMP + 2 H+ + D-Mannose 1-phosphate in the cytosol. GDP-mannose phyrophosphatase (EC 3.6.1.-, 3.6.1.21), no gene assigned.
- GDP + H+ + D-Mannose 1-phosphate → GDP-D-mannose + Phosphate in the cytosol. Mannose-1-phosphate guanylyltransferase (GDP) (EC 2.7.7.22), encoded by k141_29_125.

Subsystem: Cell Envelope Biosynthesis